One subsystem of SRR9220598.asm1 (Gibbons-Lab/2021_microbiome_course_data), a genome-scale metabolic model of an organism or community that the file does not name: 3 reactions and 8 genes.
The model file names no subsystems; reactions are grouped by the subsystem or pathway that their identifiers have in BiGG, VMH, KEGG or MetaCyc, so a group may be only a fragment of its pathway.

1. Acid phosphatase (FMN), EC 3.1.3.102, 3.1.3.2
   FMN C17H19N4O9P + H2O → Phosphate + Riboflavin C17H20N4O6  (cytosol)
   Genes: k141_126_23 or k141_139_180 or k141_48_38 or k141_57_24 or k141_67_42

2. GTP cyclohydrolase II
   GTP + 3 H2O → 2 5 Diamino 6 hydroxy 4 5 phosphoribosylamino pyrimidine + Formate + 2 H+ + Diphosphate  (cytosol)
   Genes: k141_78_130 or k141_89_53

3. Diaminohydroxyphosphoribosylaminopyrimidine deaminase
   2 5 Diamino 6 hydroxy 4 5 phosphoribosylamino pyrimidine + H2O + H+ → 5-Amino-6-(5'-phosphoribosylamino)uracil + Ammonium  (cytosol)
   Genes: k141_139_145

Subsystem: Riboflavin metabolism